Aminobenzoate degradation in Bartonella bacilliformis
Subsystem of 774.13 (emmamglass/Bacterial_Pathogens_GENRE_Database), a genome-scale metabolic model of Bartonella bacilliformis. It holds 3 reactions and 3 genes.
The model file names no subsystems; reactions are grouped by the subsystem or pathway that their identifiers have in BiGG, VMH, KEGG or MetaCyc, so a group may be only a fragment of its pathway.
Identifiers like lagg:B0E33_10030 are KEGG genes, often of other species, which seem to stand in for this genome's matching genes.

- Nitrobenzol + NADPH + H+ ⇌ Nitrosobenzene + H2O + NADP in the cytosol. nitrosobenzene:NADP+ oxidoreductase (EC 1.7.1.-), encoded by ag:AAK26512.
- NADPH + H+ + Nitrosobenzene ⇌ N-Hydroxyarylamine + NADP in the cytosol. hydroxylaminobenzene:NADP+ oxidoreductase (EC 1.7.1.-), encoded by ag:AAK26512.
- Benzamide + H2O → Benzoate + NH3 in the cytosol. Acylamide aminohydrolase (EC 3.5.1.4), encoded by lagg:B0E33_10030 or vei:Veis_0353.

Genes: ag:AAK26512, lagg:B0E33_10030, vei:Veis_0353